Glycerophospholipid metabolism in Escherichia coli SWW33 (part 2 of 2)
Subsystem of AGORA2 Escherichia coli SWW33, a genome-scale metabolic model of Escherichia coli SWW33, version 2.01. It holds 190 reactions and 26 genes.

99. anteisoheptadecanoyl-Phosphatidylglycerophosphate phosphohydrolase (PGPPAI17), EC 3.1.3.27
   Water + Phosphatidylglycerophosphate (14-methyl-hexadecanoyl, anteiso-C17) -> Phosphatidylglycerol (14-methyl-hexadecanoyl, anteiso-C17) + hydrogenphosphate  (cytosol)
   Genes: C827_RS21205 or C827_RS17390

100. anteisoheptadecanoyl-CDPdiacylglycerol-serine O-phosphatidyltransferase (PSSAAI17), EC 2.7.8.8
   CDP-1,2-dianteisoheptadecanoylglycerol (14-methyl-hexadecanoyl, anteiso-C17) + L-serine -> CMP + proton + Phosphatidylserine (14-methyl-hexadecanoyl, anteiso-C17)  (cytosol)
   Genes: C827_RS11180

101. anteisoheptadecanoyl-phosphatidylserine decarboxylase (PSDAI17), EC 4.1.1.65
   proton + Phosphatidylserine (14-methyl-hexadecanoyl, anteiso-C17) -> Carbon dioxide + Phosphatidylethanolamine (14-methyl-hexadecanoyl, anteiso-C17)  (cytosol)
   Genes: C827_RS04215

102. isotetradecanoyl-glycerol-3-phosphate O-acyltransferase (G3PATI14), EC 2.3.1.15
   Glycerol 3-phosphate + proton + fa1coa,Iso-C14:0 CoA Isotetradecanoyl-CoA -> 1-isotetradecanoyl-sn-glycerol 3-phosphate (12-methyl-tridecanoyl, iso-C14) + Coenzyme A  (cytosol)
   Genes: C827_RS03545 or (C827_RS10115 and C827_RS18205)

103. isotetradecanoyl-1-acylglycerol-3-phosphate O-acyltransferase (ACOAAGPATI14), EC 2.3.1.51
   1-isotetradecanoyl-sn-glycerol 3-phosphate (12-methyl-tridecanoyl, iso-C14) + fa1coa,Iso-C14:0 CoA Isotetradecanoyl-CoA -> Coenzyme A + proton + 1,2-diisotetradecanoyl-sn-glycerol 3-phosphate (12-methyl-tridecanoyl, iso-C14)  (cytosol)
   Genes: C827_RS09890

104. isotetradecanoyl-phosphatidate cytidylyltransferase (DASYNI14), EC 2.7.7.41
   CTP + proton + 1,2-diisotetradecanoyl-sn-glycerol 3-phosphate (12-methyl-tridecanoyl, iso-C14) -> CDP-1,2-diisotetradecanoylglycerol (12-methyl-tridecanoyl, iso-C14) + Diphosphate  (cytosol)
   Genes: C827_RS03010

105. isotetradecanoyl-CDPdiacylglycerolsn-glycerol-3-phosphate 3-phosphatidyltransferase (PGSAI14), EC 2.7.8.5
   CDP-1,2-diisotetradecanoylglycerol (12-methyl-tridecanoyl, iso-C14) + Glycerol 3-phosphate -> CMP + proton + Phosphatidylglycerophosphate (12-methyltridecanoyl, iso-C14)  (cytosol)
   Genes: C827_RS14760

106. isotetradecanoyl-Phosphatidylglycerophosphate phosphohydrolase (PGPPI14), EC 3.1.3.27
   Water + Phosphatidylglycerophosphate (12-methyltridecanoyl, iso-C14) -> Phosphatidylglycerol (12-methyltridecanoyl, iso-C14) + hydrogenphosphate  (cytosol)
   Genes: C827_RS21205 or C827_RS17390

107. isotetradecanoyl-CDPdiacylglycerol-serine O-phosphatidyltransferase (PSSAI14), EC 2.7.8.8
   CDP-1,2-diisotetradecanoylglycerol (12-methyl-tridecanoyl, iso-C14) + L-serine -> CMP + proton + Phosphatidylserine (12-methyl-tridecanoyl, iso-C14)  (cytosol)
   Genes: C827_RS11180

108. isotetradecanoyl-phosphatidylserine decarboxylase (PSDI14), EC 4.1.1.65
   proton + Phosphatidylserine (12-methyl-tridecanoyl, iso-C14) -> Carbon dioxide + Phosphatidylethanolamine (12-methyl-tridecanoyl, iso-C14)  (cytosol)
   Genes: C827_RS04215

109. isopentadecanoyl-glycerol-3-phosphate O-acyltransferase (G3PATI15), EC 2.3.1.15
   Glycerol 3-phosphate + proton + fa3coa,Iso-C15:0 CoA Isopentadecanoyl-CoA -> 1-isopentadecanoyl-sn-glycerol 3-phosphate (13-methyl-tetradecanoyl, iso-C15) + Coenzyme A  (cytosol)
   Genes: C827_RS03545 or (C827_RS18205 and C827_RS10115)

110. isopentadecanoyl-1-acylglycerol-3-phosphate O-acyltransferase (ACOAAGPATI15), EC 2.3.1.51
   1-isopentadecanoyl-sn-glycerol 3-phosphate (13-methyl-tetradecanoyl, iso-C15) + fa3coa,Iso-C15:0 CoA Isopentadecanoyl-CoA -> Coenzyme A + proton + 1,2-diisopentadecanoyl-sn-glycerol 3-phosphate (13-methyl-tetradecanoyl, iso-C15)  (cytosol)
   Genes: C827_RS09890

111. isopentadecanoyl-phosphatidate cytidylyltransferase (DASYNI15), EC 2.7.7.41
   CTP + proton + 1,2-diisopentadecanoyl-sn-glycerol 3-phosphate (13-methyl-tetradecanoyl, iso-C15) -> CDP-1,2-diisopentadecanoylglycerol (13-methyl-tetradecanoyl, iso-C15) + Diphosphate  (cytosol)
   Genes: C827_RS03010

112. isopentadecanoyl-CDPdiacylglycerolsn-glycerol-3-phosphate 3-phosphatidyltransferase (PGSAI15), EC 2.7.8.5
   CDP-1,2-diisopentadecanoylglycerol (13-methyl-tetradecanoyl, iso-C15) + Glycerol 3-phosphate -> CMP + proton + Phosphatidylglycerophosphate (13-methyltetradecanoyl, iso-C15)  (cytosol)
   Genes: C827_RS14760

113. isopentadecanoyl-Phosphatidylglycerophosphate phosphohydrolase (PGPPI15), EC 3.1.3.27
   Water + Phosphatidylglycerophosphate (13-methyltetradecanoyl, iso-C15) -> Phosphatidylglycerol (13-methyltetradecanoyl, iso-C15) + hydrogenphosphate  (cytosol)
   Genes: C827_RS21205 or C827_RS17390

114. isopentadecanoyl-CDPdiacylglycerol-serine O-phosphatidyltransferase (PSSAI15), EC 2.7.8.8
   CDP-1,2-diisopentadecanoylglycerol (13-methyl-tetradecanoyl, iso-C15) + L-serine -> CMP + proton + Phosphatidylserine (13-methyl-tetradecanoyl, iso-C15)  (cytosol)
   Genes: C827_RS11180

115. isopentadecanoyl-phosphatidylserine decarboxylase (PSDI15), EC 4.1.1.65
   proton + Phosphatidylserine (13-methyl-tetradecanoyl, iso-C15) -> Carbon dioxide + Phosphatidylethanolamine (13-methyl-tetradecanoyl, iso-C15)  (cytosol)
   Genes: C827_RS04215

116. isohexadecanoyl-glycerol-3-phosphate O-acyltransferase (G3PATI16), EC 2.3.1.15
   Glycerol 3-phosphate + proton + fa6coa,Iso-C16:0 CoA Isohexadecanoyl-CoA -> 1-isohexadecanoyl-sn-glycerol 3-phosphate (14-methyl-pentadecanoyl, iso-C16) + Coenzyme A  (cytosol)
   Genes: C827_RS03545 or (C827_RS18205 and C827_RS10115)

117. isohexadecanoyl-1-acylglycerol-3-phosphate O-acyltransferase (ACOAAGPATI16), EC 2.3.1.51
   1-isohexadecanoyl-sn-glycerol 3-phosphate (14-methyl-pentadecanoyl, iso-C16) + fa6coa,Iso-C16:0 CoA Isohexadecanoyl-CoA -> Coenzyme A + proton + 1,2-diisohexadecanoyl-sn-glycerol 3-phosphate (14-methyl-pentadecanoyl, iso-C16)  (cytosol)
   Genes: C827_RS09890

118. isohexadecanoyl-phosphatidate cytidylyltransferase (DASYNI16), EC 2.7.7.41
   CTP + proton + 1,2-diisohexadecanoyl-sn-glycerol 3-phosphate (14-methyl-pentadecanoyl, iso-C16) -> CDP-1,2-diisohexadecanoylglycerol (14-methyl-pentadecanoyl, iso-C16) + Diphosphate  (cytosol)
   Genes: C827_RS03010

119. isohexadecanoyl-CDPdiacylglycerolsn-glycerol-3-phosphate 3-phosphatidyltransferase (PGSAI16), EC 2.7.8.5
   CDP-1,2-diisohexadecanoylglycerol (14-methyl-pentadecanoyl, iso-C16) + Glycerol 3-phosphate -> CMP + proton + Phosphatidylglycerophosphate (14-methylpentadecanoyl, iso-C16)  (cytosol)
   Genes: C827_RS14760

120. isohexadecanoyl-Phosphatidylglycerophosphate phosphohydrolase (PGPPI16), EC 3.1.3.27
   Water + Phosphatidylglycerophosphate (14-methylpentadecanoyl, iso-C16) -> Phosphatidylglycerol (14-methylpentadecanoyl, iso-C16) + hydrogenphosphate  (cytosol)
   Genes: C827_RS21205 or C827_RS17390

121. isohexadecanoyl-CDPdiacylglycerol-serine O-phosphatidyltransferase (PSSAI16), EC 2.7.8.8
   CDP-1,2-diisohexadecanoylglycerol (14-methyl-pentadecanoyl, iso-C16) + L-serine -> CMP + proton + Phosphatidylserine (14-methyl-pentadecanoyl, iso-C16)  (cytosol)
   Genes: C827_RS11180

122. isohexadecanoyl-phosphatidylserine decarboxylase (PSDI16), EC 4.1.1.65
   proton + Phosphatidylserine (14-methyl-pentadecanoyl, iso-C16) -> Carbon dioxide + Phosphatidylethanolamine (14-methyl-pentadecanoyl, iso-C16)  (cytosol)
   Genes: C827_RS04215

123. isoheptadecanoyl-glycerol-3-phosphate O-acyltransferase (G3PATI17), EC 2.3.1.15
   Glycerol 3-phosphate + fa11coa, Iso-C17:0 CoA Isoheptadecanoyl-CoA -> 1-isoheptadecanoyl-sn-glycerol 3-phosphate (15-methyl-hexadecanoyl, iso-C17) + Coenzyme A  (cytosol)
   Genes: C827_RS03545 or (C827_RS10115 and C827_RS18205)

124. isoheptadecanoyl-1-acylglycerol-3-phosphate O-acyltransferase (ACOAAGPATI17), EC 2.3.1.51
   1-isoheptadecanoyl-sn-glycerol 3-phosphate (15-methyl-hexadecanoyl, iso-C17) + fa11coa, Iso-C17:0 CoA Isoheptadecanoyl-CoA -> Coenzyme A + 1,2-diisoheptadecanoyl-sn-glycerol 3-phosphate (15-methyl-hexadecanoyl, iso-C17)  (cytosol)
   Genes: C827_RS09890

125. isoheptadecanoyl-phosphatidate cytidylyltransferase (DASYNI17), EC 2.7.7.41
   CTP + proton + 1,2-diisoheptadecanoyl-sn-glycerol 3-phosphate (15-methyl-hexadecanoyl, iso-C17) -> CDP-1,2-diisoheptadecanoylglycerol (15-methyl-hexadecanoyl, iso-C17) + Diphosphate  (cytosol)
   Genes: C827_RS03010

126. isoheptadecanoyl-CDPdiacylglycerolsn-glycerol-3-phosphate 3-phosphatidyltransferase (PGSAI17), EC 2.7.8.5
   CDP-1,2-diisoheptadecanoylglycerol (15-methyl-hexadecanoyl, iso-C17) + Glycerol 3-phosphate -> CMP + proton + Phosphatidylglycerophosphate (15-methyl-hexadecanoyl, iso-C17)  (cytosol)
   Genes: C827_RS14760

127. isoheptadecanoyl-Phosphatidylglycerophosphate phosphohydrolase (PGPPI17), EC 3.1.3.27
   Water + Phosphatidylglycerophosphate (15-methyl-hexadecanoyl, iso-C17) -> Phosphatidylglycerol (15-methyl-hexadecanoyl, iso-C17) + hydrogenphosphate  (cytosol)
   Genes: C827_RS21205 or C827_RS17390

128. isoheptadecanoyl-CDPdiacylglycerol-serine O-phosphatidyltransferase (PSSAI17), EC 2.7.8.8
   CDP-1,2-diisoheptadecanoylglycerol (15-methyl-hexadecanoyl, iso-C17) + L-serine -> CMP + proton + Phosphatidylserine (15-methyl-hexadecanoyl, iso-C17)  (cytosol)
   Genes: C827_RS11180

129. isoheptadecanoyl-phosphatidylserine decarboxylase (PSDI17), EC 4.1.1.65
   proton + Phosphatidylserine (15-methyl-hexadecanoyl, iso-C17) -> Carbon dioxide + Phosphatidylethanolamine (15-methyl-hexadecanoyl, iso-C17)  (cytosol)
   Genes: C827_RS04215

130. Glycerol-3-Phosphate Dehydrogenase (NAD) (G3PD1), EC 1.1.1.94
   Glycerol 3-phosphate + Nicotinamide adenine dinucleotide <-> Dihydroxyacetone phosphate + proton + Nicotinamide adenine dinucleotide - reduced  (cytosol)
   Genes: C827_RS06565

131. Alkaline Phosphatase (ALKP), EC 3.1.3.1
   Dihydroxyacetone phosphate + Water -> glycerone + hydrogenphosphate  (cytosol)
   Genes: C827_RS21390

132. glycerol-3-phosphate dehydrogenase (NADP) (G3PD2), EC 1.1.1.94
   Glycerol 3-phosphate + Nicotinamide adenine dinucleotide phosphate -> Dihydroxyacetone phosphate + proton + Nicotinamide adenine dinucleotide phosphate - reduced  (cytosol)
   Genes: C827_RS06565

133. glycerol-3-phosphate dehydrogenase (ubiquinone-8) (G3PD5), EC 1.1.99.5
   Glycerol 3-phosphate + Ubiquinone-8 -> Dihydroxyacetone phosphate + Ubiquinol-8  (cytosol)
   Genes: C827_RS05615 or (C827_RS12675 and C827_RS12670)

134. glycerol-3-phosphate dehydrogenase (menaquinone-8) (G3PD6), EC 1.1.99.5
   Glycerol 3-phosphate + Menaquinone 8 -> Dihydroxyacetone phosphate + Menaquinol 8  (cytosol)
   Genes: C827_RS05615 or (C827_RS12670 and C827_RS12675)

135. glycerol-3-phosphate dehydrogenase (demethylmenaquinone-8) (G3PD7), EC 1.1.99.5
   2-Demethylmenaquinone 8 + Glycerol 3-phosphate -> 2-Demethylmenaquinol 8 + Dihydroxyacetone phosphate  (cytosol)
   Genes: C827_RS05615 or (C827_RS12670 and C827_RS12675)

136. glycerol 3 phosphate dehydrogenase FAD irreversible (G3PD8i)
   Flavin adenine dinucleotide oxidized + Glycerol 3-phosphate -> Dihydroxyacetone phosphate + Flavin adenine dinucleotide reduced  (cytosol)
   Genes: C827_RS12670 or C827_RS05615 or C827_RS12675

137. Phosphatidylserine syntase (n-C14:0) (PSSA140), EC 2.7.8.8
   CDP-1,2-ditetradecanoylglycerol + L-serine -> CMP + proton + phosphatidylserine (ditetradecanoyl, n-C14:0)  (cytosol)
   Genes: C827_RS11180

138. Phosphatidylserine decarboxylase (n-C14:0) (PSD140), EC 4.1.1.65
   proton + phosphatidylserine (ditetradecanoyl, n-C14:0) -> Carbon dioxide + phosphatidylethanolamine (ditetradecanoyl, n-C14:0)  (cytosol)
   Genes: C827_RS04215

139. 6-carboxyhexanoate-CoA ligase (CHCOAL), EC 6.2.1.14
   ATP + Coenzyme A + Pimelate -> AMP + Pimeloyl-CoA + Diphosphate  (cytosol)

140. diacylglycerol kinase (n-C12:0) (DAGK120), EC 2.7.1.107
   1,2-Diacyl-sn-glycerol (didodecanoyl, n-C12:0) + ATP -> ADP + proton + 1,2-didodecanoyl-sn-glycerol 3-phosphate  (cytosol)
   Genes: C827_RS03550

141. diacylglycerol kinase (n-C14:0) (DAGK140), EC 2.7.1.107
   1,2-Diacyl-sn-glycerol (ditetradecanoyl, n-C14:0) + ATP -> ADP + proton + 1,2-ditetradecanoyl-sn-glycerol 3-phosphate  (cytosol)
   Genes: C827_RS03550

142. diacylglycerol kinase (n-C14:1) (DAGK141), EC 2.7.1.107
   1,2-Diacyl-sn-glycerol (ditetradec-7-enoyl, n-C14:1) + ATP -> ADP + proton + 1,2-ditetradec-7-enoyl-sn-glycerol 3-phosphate  (cytosol)
   Genes: C827_RS03550

143. diacylglycerol kinase (n-C16:0) (DAGK160), EC 2.7.1.107
   1,2-Diacyl-sn-glycerol (dihexadecanoyl, n-C16:0) + ATP -> ADP + proton + 1,2-dihexadecanoyl-sn-glycerol 3-phosphate  (cytosol)
   Genes: C827_RS03550

144. diacylglycerol kinase (n-C16:1) (DAGK161), EC 2.7.1.107
   1,2-Diacyl-sn-glycerol (dihexadec-9-enoyl, n-C16:1) + ATP -> ADP + proton + 1,2-dihexadec-9-enoyl-sn-glycerol 3-phosphate  (cytosol)
   Genes: C827_RS03550

145. diacylglycerol kinase (n-C18:0) (DAGK180), EC 2.7.1.107
   1,2-Diacyl-sn-glycerol (dioctadecanoyl, n-C18:0) + ATP -> ADP + proton + 1,2-dioctadecanoyl-sn-glycerol 3-phosphate  (cytosol)
   Genes: C827_RS03550

146. diacylglycerol kinase (n-C18:1) (DAGK181), EC 2.7.1.107
   1,2-Diacyl-sn-glycerol (dioctadec-11-enoyl, n-C18:1) + ATP -> ADP + proton + 1,2-dioctadec-11-enoyl-sn-glycerol 3-phosphate  (cytosol)
   Genes: C827_RS03550

147. Glycerophosphodiester Phosphodiesterase (Glycerophosphocholine) (GPDDA1), EC 3.1.4.2, 3.1.4.46
   sn-Glycero-3-phosphocholine + Water -> Choline + Glycerol 3-phosphate + proton  (cytosol)
   Genes: C827_RS05745 or C827_RS12685

148. anteisoheptadecanoyl-Diacylglycerol kinase (IAHDGK), EC 2.7.1.107
   1,2-Dianteisoheptadecanoyl-sn-glycerol + ATP -> ADP + proton + 1,2-dianteisoheptadecanoyl-sn-glycerol 3-phosphate (14-methyl-hexadecanoyl, anteiso-C17)  (cytosol)
   Genes: C827_RS03550

149. anteisopentadecanoyl-Diacylglycerol kinase (IAPDGK), EC 2.7.1.107
   1,2-Dianteisopentadecanoyl-sn-glycerol + ATP -> ADP + proton + 1,2-dianteisopentadecanoyl-sn-glycerol 3-phosphate (12-methyl-tetradecanoyl, anteiso-C15)  (cytosol)
   Genes: C827_RS03550

150. isoheptadecanoyl-Diacylglycerol kinase (IHDGK), EC 2.7.1.107
   1,2-Diisoheptadecanoyl-sn-glycerol + ATP -> ADP + proton + 1,2-diisoheptadecanoyl-sn-glycerol 3-phosphate (15-methyl-hexadecanoyl, iso-C17)  (cytosol)
   Genes: C827_RS03550

151. isohexadecanoyl-Diacylglycerol kinase (IHXDGK), EC 2.7.1.107
   1,2-Diisohexadecanoyl-sn-glycerol + ATP -> ADP + proton + 1,2-diisohexadecanoyl-sn-glycerol 3-phosphate (14-methyl-pentadecanoyl, iso-C16)  (cytosol)
   Genes: C827_RS03550

152. isopentadecanoyl-Diacylglycerol kinase (IPDGK), EC 2.7.1.107
   1,2-Diisopentadecanoyl-sn-glycerol + ATP -> ADP + proton + 1,2-diisopentadecanoyl-sn-glycerol 3-phosphate (13-methyl-tetradecanoyl, iso-C15)  (cytosol)
   Genes: C827_RS03550

153. isotetradecanoyl-Diacylglycerol kinase (ITDGK), EC 2.7.1.107
   1,2-Diisotetradecanoyl-sn-glycerol + ATP -> ADP + proton + 1,2-diisotetradecanoyl-sn-glycerol 3-phosphate (12-methyl-tridecanoyl, iso-C14)  (cytosol)
   Genes: C827_RS03550

154. Lysophospholipase L1 (2-acylglycerophosphoethanolamine, n-C12:0) (LPLIPAL1E120), EC 3.1.1.5
   1-Acyl-sn-glycero-3-phosphoethanolamine (n-C12:0) + Water -> laurate + sn-Glycero-3-phosphoethanolamine + proton  (cytosol)
   Genes: C827_RS00720

155. Glycerophosphodiester phosphodiesterase (Glycerophosphoethanolamine) (GPDDA2), EC 3.1.4.46
   sn-Glycero-3-phosphoethanolamine + Water -> Ethanolamine + Glycerol 3-phosphate + proton  (cytosol)
   Genes: C827_RS05745 or C827_RS12685

156. Lysophospholipase L1 (2-acylglycerophosphoethanolamine, n-C14:0) (LPLIPAL1E140), EC 3.1.1.5
   1-Acyl-sn-glycero-3-phosphoethanolamine (n-C14:0) + Water -> sn-Glycero-3-phosphoethanolamine + proton + tetradecanoate (n-C14:0)  (cytosol)
   Genes: C827_RS00720

157. Lysophospholipase L1 (2-acylglycerophosphoethanolamine, n-C14:1) (LPLIPAL1E141), EC 3.1.1.5
   1-Acyl-sn-glycero-3-phosphoethanolamine (n-C14:1) + Water -> sn-Glycero-3-phosphoethanolamine + proton + tetradecenoate (n-C14:1)  (cytosol)
   Genes: C827_RS00720

158. Lysophospholipase L1 (2-acylglycerophosphoethanolamine, n-C16:0) (LPLIPAL1E160), EC 3.1.1.5
   1-Acyl-sn-glycero-3-phosphoethanolamine (n-C16:0) + Water -> sn-Glycero-3-phosphoethanolamine + proton + Hexadecanoate (n-C16:0)  (cytosol)
   Genes: C827_RS00720

159. Lysophospholipase L1 (2-acylglycerophosphoethanolamine, n-C16:1) (LPLIPAL1E161), EC 3.1.1.5
   1-Acyl-sn-glycero-3-phosphoethanolamine (n-C16:1) + Water -> sn-Glycero-3-phosphoethanolamine + proton + Hexadecenoate (n-C16:1)  (cytosol)
   Genes: C827_RS00720

160. Lysophospholipase L1 (2-acylglycerophosphoethanolamine, n-C18:0) (LPLIPAL1E180), EC 3.1.1.5
   1-Acyl-sn-glycero-3-phosphoethanolamine (n-C18:0) + Water -> sn-Glycero-3-phosphoethanolamine + proton + octadecanoate (n-C18:0)  (cytosol)
   Genes: C827_RS00720

161. Lysophospholipase L1 (2-acylglycerophosphoethanolamine, n-C18:1) (LPLIPAL1E181), EC 3.1.1.5
   1-Acyl-sn-glycero-3-phosphoethanolamine (n-C18:1) + Water -> sn-Glycero-3-phosphoethanolamine + proton + octadecenoate (n-C18:1)  (cytosol)
   Genes: C827_RS00720

162. Lysophospholipase L1 (2-acylglycerophosphoglycerol, n-C12:0) (LPLIPAL1G120), EC 3.1.1.5
   1-Acyl-sn-glycero-3-phosphoglycerol (n-C12:0) + Water -> laurate + Glycerophosphoglycerol + proton  (cytosol)
   Genes: C827_RS00720

163. Glycerophosphodiester phosphodiesterase (Glycerophosphoglycerol) (GPDDA4), EC 3.1.4.46
   Glycerophosphoglycerol + Water -> Glycerol 3-phosphate + Glycerol + proton  (cytosol)
   Genes: C827_RS05745 or C827_RS12685

164. Lysophospholipase L1 (2-acylglycerophosphoglycerol, n-C14:0) (LPLIPAL1G140), EC 3.1.1.5
   1-Acyl-sn-glycero-3-phosphoglycerol (n-C14:0) + Water -> Glycerophosphoglycerol + proton + tetradecanoate (n-C14:0)  (cytosol)
   Genes: C827_RS00720

165. Lysophospholipase L1 (2-acylglycerophosphoglycerol, n-C14:1) (LPLIPAL1G141), EC 3.1.1.5
   1-Acyl-sn-glycero-3-phosphoglycerol (n-C14:1) + Water -> Glycerophosphoglycerol + proton + tetradecenoate (n-C14:1)  (cytosol)
   Genes: C827_RS00720

166. Lysophospholipase L1 (2-acylglycerophosphoglycerol, n-C16:0) (LPLIPAL1G160), EC 3.1.1.5
   1-Acyl-sn-glycero-3-phosphoglycerol (n-C16:0) + Water -> Glycerophosphoglycerol + proton + Hexadecanoate (n-C16:0)  (cytosol)
   Genes: C827_RS00720

167. Lysophospholipase L1 (2-acylglycerophosphoglycerol, n-C16:1) (LPLIPAL1G161), EC 3.1.1.5
   1-Acyl-sn-glycero-3-phosphoglycerol (n-C16:1) + Water -> Glycerophosphoglycerol + proton + Hexadecenoate (n-C16:1)  (cytosol)
   Genes: C827_RS00720

168. Lysophospholipase L1 (2-acylglycerophosphoglycerol, n-C18:0) (LPLIPAL1G180), EC 3.1.1.5
   1-Acyl-sn-glycero-3-phosphoglycerol (n-C18:0) + Water -> Glycerophosphoglycerol + proton + octadecanoate (n-C18:0)  (cytosol)
   Genes: C827_RS00720

169. Lysophospholipase L1 (2-acylglycerophosphoglycerol, n-C18:1) (LPLIPAL1G181), EC 3.1.1.5
   1-Acyl-sn-glycero-3-phosphoglycerol (n-C18:1) + Water -> Glycerophosphoglycerol + proton + octadecenoate (n-C18:1)  (cytosol)
   Genes: C827_RS00720

170. Lysophospholipase L2 (2-acylglycerophosphotidate, n-C12:0) (LPLIPAL2A120), EC 3.1.1.5
   2-dodecanoyl-sn-glycerol 3-phosphate + Water -> laurate + Glycerol 3-phosphate + 2 proton  (cytosol)
   Genes: C827_RS00720

171. Lysophospholipase L2 (2-acylglycerophosphotidate, n-C14:0) (LPLIPAL2A140), EC 3.1.1.5
   2-tetradecanoyl-sn-glycerol 3-phosphate + Water -> Glycerol 3-phosphate + 2 proton + tetradecanoate (n-C14:0)  (cytosol)
   Genes: C827_RS00720

172. Lysophospholipase L2 (2-acylglycerophosphotidate, n-C14:1) (LPLIPAL2A141), EC 3.1.1.5
   2-tetradec-7-enoyl-sn-glycerol 3-phosphate + Water -> Glycerol 3-phosphate + 2 proton + tetradecenoate (n-C14:1)  (cytosol)
   Genes: C827_RS00720

173. Lysophospholipase L2 (2-acylglycerophosphotidate, n-C16:0) (LPLIPAL2A160), EC 3.1.1.5
   2-hexadecanoyl-sn-glycerol 3-phosphate + Water -> Glycerol 3-phosphate + 2 proton + Hexadecanoate (n-C16:0)  (cytosol)
   Genes: C827_RS00720

174. Lysophospholipase L2 (2-acylglycerophosphotidate, n-C16:1) (LPLIPAL2A161), EC 3.1.1.5
   2-hexadec-9-enoyl-sn-glycerol 3-phosphate + Water -> Glycerol 3-phosphate + 2 proton + Hexadecenoate (n-C16:1)  (cytosol)
   Genes: C827_RS00720

175. Lysophospholipase L2 (2-acylglycerophosphotidate, n-C18:0) (LPLIPAL2A180), EC 3.1.1.5
   2-octadecanoyl-sn-glycerol 3-phosphate + Water -> Glycerol 3-phosphate + 2 proton + octadecanoate (n-C18:0)  (cytosol)
   Genes: C827_RS00720

176. Lysophospholipase L2 (2-acylglycerophosphotidate, n-C18:1) (LPLIPAL2A181), EC 3.1.1.5
   2-octadec-11-enoyl-sn-glycerol 3-phosphate + Water -> Glycerol 3-phosphate + 2 proton + octadecenoate (n-C18:1)  (cytosol)
   Genes: C827_RS00720

177. Lysophospholipase L2 (2-acylglycerophosphoethanolamine, n-C12:0) (LPLIPAL2E120), EC 3.1.1.5
   2-Acyl-sn-glycero-3-phosphoethanolamine (n-C12:0) + Water -> laurate + sn-Glycero-3-phosphoethanolamine + proton  (cytosol)
   Genes: C827_RS00720

178. Lysophospholipase L2 (2-acylglycerophosphoethanolamine, n-C14:0) (LPLIPAL2E140), EC 3.1.1.5
   2-Acyl-sn-glycero-3-phosphoethanolamine (n-C14:0) + Water -> sn-Glycero-3-phosphoethanolamine + proton + tetradecanoate (n-C14:0)  (cytosol)
   Genes: C827_RS00720

179. Lysophospholipase L2 (2-acylglycerophosphoethanolamine, n-C14:1) (LPLIPAL2E141), EC 3.1.1.5
   2-Acyl-sn-glycero-3-phosphoethanolamine (n-C14:1) + Water -> sn-Glycero-3-phosphoethanolamine + proton + tetradecenoate (n-C14:1)  (cytosol)
   Genes: C827_RS00720

180. Lysophospholipase L2 (2-acylglycerophosphoethanolamine, n-C16:0) (LPLIPAL2E160), EC 3.1.1.5
   2-Acyl-sn-glycero-3-phosphoethanolamine (n-C16:0) + Water -> sn-Glycero-3-phosphoethanolamine + proton + Hexadecanoate (n-C16:0)  (cytosol)
   Genes: C827_RS00720

181. Lysophospholipase L2 (2-acylglycerophosphoethanolamine, n-C16:1) (LPLIPAL2E161), EC 3.1.1.5
   2-Acyl-sn-glycero-3-phosphoethanolamine (n-C16:1) + Water -> sn-Glycero-3-phosphoethanolamine + proton + Hexadecenoate (n-C16:1)  (cytosol)
   Genes: C827_RS00720

182. Lysophospholipase L2 (2-acylglycerophosphoethanolamine, n-C18:0) (LPLIPAL2E180), EC 3.1.1.5
   2-Acyl-sn-glycero-3-phosphoethanolamine (n-C18:0) + Water -> sn-Glycero-3-phosphoethanolamine + proton + octadecanoate (n-C18:0)  (cytosol)
   Genes: C827_RS00720

183. Lysophospholipase L2 (2-acylglycerophosphoethanolamine, n-C18:1) (LPLIPAL2E181), EC 3.1.1.5
   2-Acyl-sn-glycero-3-phosphoethanolamine (n-C18:1) + Water -> sn-Glycero-3-phosphoethanolamine + proton + octadecenoate (n-C18:1)  (cytosol)
   Genes: C827_RS00720

184. Lysophospholipase L2 (2-acylglycerophosphoglycerol, n-C12:0) (LPLIPAL2G120), EC 3.1.1.5
   2-Acyl-sn-glycero-3-phosphoglycerol (n-C12:0) + Water -> laurate + Glycerophosphoglycerol + proton  (cytosol)
   Genes: C827_RS00720

185. Lysophospholipase L2 (2-acylglycerophosphoglycerol, n-C14:0) (LPLIPAL2G140), EC 3.1.1.5
   2-Acyl-sn-glycero-3-phosphoglycerol (n-C14:0) + Water -> Glycerophosphoglycerol + proton + tetradecanoate (n-C14:0)  (cytosol)
   Genes: C827_RS00720

186. Lysophospholipase L2 (2-acylglycerophosphoglycerol, n-C14:1) (LPLIPAL2G141), EC 3.1.1.5
   2-Acyl-sn-glycero-3-phosphoglycerol (n-C14:1) + Water -> Glycerophosphoglycerol + proton + tetradecenoate (n-C14:1)  (cytosol)
   Genes: C827_RS00720

187. Lysophospholipase L2 (2-acylglycerophosphoglycerol, n-C16:0) (LPLIPAL2G160), EC 3.1.1.5
   2-Acyl-sn-glycero-3-phosphoglycerol (n-C16:0) + Water -> Glycerophosphoglycerol + proton + Hexadecanoate (n-C16:0)  (cytosol)
   Genes: C827_RS00720

188. Lysophospholipase L2 (2-acylglycerophosphoglycerol, n-C16:1) (LPLIPAL2G161), EC 3.1.1.5
   2-Acyl-sn-glycero-3-phosphoglycerol (n-C16:1) + Water -> Glycerophosphoglycerol + proton + Hexadecenoate (n-C16:1)  (cytosol)
   Genes: C827_RS00720

189. Lysophospholipase L2 (2-acylglycerophosphoglycerol, n-C18:0) (LPLIPAL2G180), EC 3.1.1.5
   2-Acyl-sn-glycero-3-phosphoglycerol (n-C18:0) + Water -> Glycerophosphoglycerol + proton + octadecanoate (n-C18:0)  (cytosol)
   Genes: C827_RS00720

190. Lysophospholipase L2 (2-acylglycerophosphoglycerol, n-C18:1) (LPLIPAL2G181), EC 3.1.1.5
   2-Acyl-sn-glycero-3-phosphoglycerol (n-C18:1) + Water -> Glycerophosphoglycerol + proton + octadecenoate (n-C18:1)  (cytosol)
   Genes: C827_RS00720